v4.1.2 (Halion1/dFBA-Y.lipo): Biosynthesis of secondary metabolites (part 4 of 4)
Organism: Yarrowia lipolytica
401 reactions and 246 genes.

306. porphobilinogen synthase, EC 4.2.1.24
   2 5-aminolevulinate -> H+ + 2 H2O + porphobilinogen  (cytoplasm)
   Genes: YALI0F20790g
   Note: Reaction included due to orthology and bidirectional BLAST with S. cerevisiae gene, added by getModelFromHomology

307. hydroxymethylbilane synthase, EC 2.5.1.61
   H2O + 4 porphobilinogen -> 4 ammonium + preuroporphyrinogen  (cytoplasm)
   Genes: YALI0F26609g
   Note: Reaction included due to orthology and bidirectional BLAST with S. cerevisiae gene, added by getModelFromHomology

308. uroporphyrinogen-III synthase, EC 4.2.1.75
   preuroporphyrinogen -> H2O + uroporphyrinogen III  (cytoplasm)
   Genes: YALI0F09449g
   Note: Reaction included due to orthology with S. cerevisiae gene, added by getModelFromHomology

309. uroporphyrinogen decarboxylase (uroporphyrinogen III), EC 4.1.1.37
   4 H+ + uroporphyrinogen III -> 4 CO2 + coproporphyrinogen III  (cytoplasm)
   Genes: YALI0C01716g
   Note: Reaction included due to orthology and bidirectional BLAST with S. cerevisiae gene, added by getModelFromHomology

310. coproporphyrinogen oxidase (O2 required), EC 1.3.3.3
   coproporphyrinogen III + 2 H+ + oxygen -> 2 CO2 + 2 H2O + protoporphyrinogen  (cytoplasm)
   Genes: YALI0E29975g
   Note: Reaction included due to orthology and bidirectional BLAST with S. cerevisiae gene, added by getModelFromHomology

311. proline oxidase (NAD), EC 1.5.5.2
   FAD + L-proline -> 1-pyrroline-5-carboxylate + FADH2  (mitochondrion)
   Genes: YALI0B09625g
   Note: Reaction included due to orthology with S. cerevisiae gene, added by getModelFromHomology

312. protoporphyrinogen oxidase, EC 1.3.3.4
   3 oxygen + 2 protoporphyrinogen -> 6 H2O + 2 protoporphyrin  (mitochondrion)
   Genes: YALI0D23331g
   Note: Reaction included due to orthology with S. cerevisiae gene, added by getModelFromHomology

313. ferrochelatase, EC 4.99.1.1
   iron + protoporphyrin -> ferroheme b + 2 H+  (mitochondrion)
   Genes: YALI0F19470g
   Note: Reaction included due to orthology and bidirectional BLAST with S. cerevisiae gene, added by getModelFromHomology

314. Heme O synthase, EC 2.5.1.-
   farnesyl diphosphate + ferroheme b + H2O -> diphosphate + heme o  (mitochondrion)
   Genes: YALI0F23727g
   Evidence: PMID 11788607
   Note: Reaction included due to orthology and bidirectional BLAST with S. cerevisiae gene, added by getModelFromHomology

315. purine-nucleoside phosphorylase, EC 2.4.2.1, 2.4.2.28, 3.2.2.3
   nicotinamide ribose + phosphate -> alpha-D-ribose 1-phosphate + H+ + nicotinamide  (cytoplasm)
   Genes: YALI0F03597g and YALI0B13420g and YALI0F30129g
   Evidence: PMID 17482543
   Note: Reaction included due to orthology and bidirectional BLAST with S. cerevisiae gene, added by getModelFromHomology

316. guanosine phosphorylase, EC 2.4.2.1
   guanosine + phosphate <-> alpha-D-ribose 1-phosphate + guanine  (cytoplasm)
   Genes: YALI0F30129g
   Evidence: PMID 23670538
   Note: Reaction included due to orthology and bidirectional BLAST with S. cerevisiae gene, added by getModelFromHomology

317. inosine phosphorylase, EC 2.4.2.1
   inosine + phosphate <-> alpha-D-ribose 1-phosphate + hypoxanthine  (cytoplasm)
   Genes: YALI0F30129g
   Evidence: PMID 23670538
   Note: Reaction included due to orthology and bidirectional BLAST with S. cerevisiae gene, added by getModelFromHomology

318. guanosine phosphorylase, EC 2.4.2.1
   guanosine + phosphate <-> alpha-D-ribose 1-phosphate + guanine  (mitochondrion)
   Genes: YALI0F30129g
   Evidence: PMID 23670538
   Note: Reaction included due to orthology and bidirectional BLAST with S. cerevisiae gene, added by getModelFromHomology

319. pyrroline-5-carboxylate reductase, EC 1.5.1.2
   1-pyrroline-5-carboxylate + 2 H+ + NADPH -> L-proline + NADP(+)  (cytoplasm)
   Genes: YALI0B14399g
   Note: Reaction included due to orthology with S. cerevisiae gene, added by getModelFromHomology

320. riboflavin kinase, EC 2.7.1.26
   ATP + riboflavin -> ADP + FMN + H+  (mitochondrion)
   Genes: YALI0B01826g
   Note: Reaction included due to orthology with S. cerevisiae gene, added by getModelFromHomology

321. S-adenosyl-L-methionine:3-hexaprenyl-4,5-dihydroxylate O-methyltransferase, EC 1.14.13.-, 2.1.1.114, 2.1.1.201, 2.1.1.64, 2.7.-.-
   3-hexaprenyl-4,5-dihydroxybenzoic acid + S-adenosyl-L-methionine -> 3-hexaprenyl-4-hydroxy-5-methoxybenzoic acid + H+ + S-adenosyl-L-homocysteine  (mitochondrion)
   Genes: YALI0F27247g and YALI0B15664g and YALI0A09042g and YALI0F27313g and YALI0C18205g and YALI0B15884g and YALI0E15224g
   Evidence: PMID 15792955
   Note: Reaction included due to orthology and bidirectional BLAST with S. cerevisiae gene, added by getModelFromHomology, manual curated grRules

322. squalene epoxidase (NAD), EC 1.14.14.17
   H+ + NADH + oxygen + squalene -> (S)-2,3-epoxysqualene + H2O + NAD  (endoplasmic reticulum)
   Genes: YALI0E15730g
   Evidence: PMID 10622712
   Note: Reaction included due to orthology and bidirectional BLAST with S. cerevisiae gene, added by getModelFromHomology

323. squalene epoxidase (NADP), EC 1.14.14.17
   H+ + NADPH + oxygen + squalene -> (S)-2,3-epoxysqualene + H2O + NADP(+)  (endoplasmic reticulum)
   Genes: YALI0E15730g
   Evidence: PMID 10622712
   Note: Reaction included due to orthology and bidirectional BLAST with S. cerevisiae gene, added by getModelFromHomology

324. tetrahydrofolate aminomethyltransferase, EC 1.4.4.2, 1.8.1.4, 2.1.2.10
   5,10-methenyl-THF + H2O -> 5-formyltetrahydrofolic acid + H+  (mitochondrion)
   Genes: YALI0E00242g and YALI0F02849g and YALI0D20768g and YALI0A09856g
   Note: Reaction included due to orthology and bidirectional BLAST with S. cerevisiae gene, added by getModelFromHomology, manual curated grRules

325. trans-pentaprenyltranstransferase, EC 2.5.1.-
   isopentenyl diphosphate + pentaprenyl diphosphate -> diphosphate + hexaprenyl diphosphate  (mitochondrion)
   Genes: YALI0C18755g
   Evidence: PMID 2198286
   Note: Reaction included due to orthology and bidirectional BLAST with S. cerevisiae gene, added by getModelFromHomology

326. hydroxybenzoate octaprenyltransferase, EC 2.5.1.39
   4-hydroxybenzoate + hexaprenyl diphosphate -> 3-hexaprenyl-4-hydroxybenzoic acid + diphosphate  (mitochondrion)
   Genes: YALI0F05610g
   Note: Reaction included due to orthology and bidirectional BLAST with S. cerevisiae gene, added by getModelFromHomology

327. UDPglucose 4-epimerase, EC 5.1.3.2, 5.1.3.3
   UDP-D-glucose <-> UDP-D-galactose  (cytoplasm)
   Genes: YALI0E26829g
   Note: Reaction included due to orthology and bidirectional BLAST with S. cerevisiae gene, added by getModelFromHomology

328. elongase I (3-oxotetradecanoyl-CoA), EC 2.3.1.199
   lauroyl-CoA + malonyl-CoA + H+ -> CO2 + CoA + 3-oxotetradecanoyl-CoA  (endoplasmic reticulum membrane)
   Genes: YALI0B20196g
   Evidence: PMID 22345606
   Note: Reaction included due to bidirectional BLAST with S. cerevisiae gene, added by getModelFromHomology

329. B-ketoacyl-CoA reductase ((S)-3-hydroxytetradecanoyl-CoA), EC 1.1.1.330
   H+ + 3-oxotetradecanoyl-CoA + NADPH -> NADP(+) + (S)-3-hydroxytetradecanoyl-CoA  (endoplasmic reticulum membrane)
   Genes: YALI0A06787g
   Evidence: PMID 22345606
   Note: Reaction included due to orthology and bidirectional BLAST with S. cerevisiae gene, added by getModelFromHomology

330. B-hydroxyacyl-CoA dehydratase (trans-tetradec-2-enoyl-CoA), EC 4.2.1.134
   (S)-3-hydroxytetradecanoyl-CoA <-> H2O + trans-tetradec-2-enoyl-CoA  (endoplasmic reticulum membrane)
   Genes: YALI0F11935g
   Evidence: PMID 22345606
   Note: Reaction included due to orthology with S. cerevisiae gene, added by getModelFromHomology

331. trans-2-enoyl-CoA reductase (n-C14:0CoA), EC 1.3.1.93
   H+ + NADPH + trans-tetradec-2-enoyl-CoA -> myristoyl-CoA + NADP(+)  (endoplasmic reticulum membrane)
   Genes: YALI0A04983g
   Evidence: PMID 22345606
   Note: Reaction included due to orthology with S. cerevisiae gene, added by getModelFromHomology

332. elongase I (3-oxopalmitoyl-CoA), EC 2.3.1.199
   malonyl-CoA + H+ + myristoyl-CoA -> CO2 + CoA + 3-oxopalmitoyl-CoA  (endoplasmic reticulum membrane)
   Genes: YALI0B20196g
   Evidence: PMID 22345606
   Note: Reaction included due to bidirectional BLAST with S. cerevisiae gene, added by getModelFromHomology

333. B-ketoacyl-CoA reductase ((S)-3-hydroxypalmitoyl-CoA), EC 1.1.1.330
   H+ + 3-oxopalmitoyl-CoA + NADPH -> NADP(+) + (S)-3-hydroxypalmitoyl-CoA  (endoplasmic reticulum membrane)
   Genes: YALI0A06787g
   Evidence: PMID 22345606
   Note: Reaction included due to orthology and bidirectional BLAST with S. cerevisiae gene, added by getModelFromHomology

334. B-hydroxyacyl-CoA dehydratase (trans-hexadec-2-enoyl-CoA), EC 4.2.1.134
   (S)-3-hydroxypalmitoyl-CoA <-> H2O + trans-hexadec-2-enoyl-CoA  (endoplasmic reticulum membrane)
   Genes: YALI0F11935g
   Evidence: PMID 22345606
   Note: Reaction included due to orthology with S. cerevisiae gene, added by getModelFromHomology

335. trans-2-enoyl-CoA reductase (n-C16:0CoA), EC 1.3.1.93
   H+ + NADPH + trans-hexadec-2-enoyl-CoA -> palmitoyl-CoA + NADP(+)  (endoplasmic reticulum membrane)
   Genes: YALI0A04983g
   Evidence: PMID 22345606
   Note: Reaction included due to orthology with S. cerevisiae gene, added by getModelFromHomology

336. elongase II (3-oxooctadecanoyl-CoA), EC 2.3.1.199
   malonyl-CoA + H+ + palmitoyl-CoA -> CO2 + CoA + 3-oxooctadecanoyl-CoA  (endoplasmic reticulum membrane)
   Genes: YALI0B20196g
   Evidence: PMID 22345606
   Note: Reaction included due to bidirectional BLAST with S. cerevisiae gene, added by getModelFromHomology

337. B-ketoacyl-CoA reductase (3-hydroxyoctadecanoyl-CoA), EC 1.1.1.330
   H+ + 3-oxooctadecanoyl-CoA + NADPH -> NADP(+) + 3-hydroxyoctadecanoyl-CoA  (endoplasmic reticulum membrane)
   Genes: YALI0A06787g
   Evidence: PMID 22345606
   Note: Reaction included due to orthology and bidirectional BLAST with S. cerevisiae gene, added by getModelFromHomology

338. B-hydroxyacyl-CoA dehydratase (trans-octadec-2-enoyl-CoA), EC 4.2.1.134
   3-hydroxyoctadecanoyl-CoA <-> H2O + trans-octadec-2-enoyl-CoA  (endoplasmic reticulum membrane)
   Genes: YALI0F11935g
   Evidence: PMID 22345606
   Note: Reaction included due to orthology with S. cerevisiae gene, added by getModelFromHomology

339. trans-2-enoyl-CoA reductase (n-C18:0CoA), EC 1.3.1.93
   H+ + NADPH + trans-octadec-2-enoyl-CoA -> stearoyl-CoA + NADP(+)  (endoplasmic reticulum membrane)
   Genes: YALI0A04983g
   Evidence: PMID 22345606
   Note: Reaction included due to orthology with S. cerevisiae gene, added by getModelFromHomology

340. elongase II or III (3-oxoicosanoyl-CoA), EC 2.3.1.199
   malonyl-CoA + H+ + stearoyl-CoA -> CO2 + CoA + 3-oxoicosanoyl-CoA  (endoplasmic reticulum membrane)
   Genes: YALI0B20196g
   Evidence: PMID 22345606
   Note: Reaction included due to orthology and bidirectional BLAST with S. cerevisiae gene, added by getModelFromHomology

341. B-ketoacyl-CoA reductase (3-hydroxyicosanoyl-CoA), EC 1.1.1.330
   H+ + 3-oxoicosanoyl-CoA + NADPH -> NADP(+) + 3-hydroxyicosanoyl-CoA  (endoplasmic reticulum membrane)
   Genes: YALI0A06787g
   Evidence: PMID 22345606
   Note: Reaction included due to orthology and bidirectional BLAST with S. cerevisiae gene, added by getModelFromHomology

342. B-hydroxyacyl-CoA dehydratase (trans-icos-2-enoyl-CoA), EC 4.2.1.134
   3-hydroxyicosanoyl-CoA <-> H2O + trans-icos-2-enoyl-CoA  (endoplasmic reticulum membrane)
   Genes: YALI0F11935g
   Evidence: PMID 22345606
   Note: Reaction included due to orthology with S. cerevisiae gene, added by getModelFromHomology

343. trans-2-enoyl-CoA reductase (n-C20:0CoA), EC 1.3.1.93
   H+ + NADPH + trans-icos-2-enoyl-CoA -> icosanoyl-CoA + NADP(+)  (endoplasmic reticulum membrane)
   Genes: YALI0A04983g
   Evidence: PMID 22345606
   Note: Reaction included due to orthology with S. cerevisiae gene, added by getModelFromHomology

344. elongase II or III (3-oxodocosanoyl-CoA), EC 2.3.1.199
   malonyl-CoA + H+ + icosanoyl-CoA -> CO2 + CoA + 3-oxodocosanoyl-CoA  (endoplasmic reticulum membrane)
   Genes: YALI0B20196g
   Evidence: PMID 22345606
   Note: Reaction included due to orthology and bidirectional BLAST with S. cerevisiae gene, added by getModelFromHomology

345. B-ketoacyl-CoA reductase (3-hydroxydocosanoyl-CoA), EC 1.1.1.330
   H+ + 3-oxodocosanoyl-CoA + NADPH -> NADP(+) + 3-hydroxydocosanoyl-CoA  (endoplasmic reticulum membrane)
   Genes: YALI0A06787g
   Evidence: PMID 22345606
   Note: Reaction included due to orthology and bidirectional BLAST with S. cerevisiae gene, added by getModelFromHomology

346. B-hydroxyacyl-CoA dehydratase (trans-docos-2-enoyl-CoA), EC 4.2.1.134
   3-hydroxydocosanoyl-CoA <-> H2O + trans-docos-2-enoyl-CoA  (endoplasmic reticulum membrane)
   Genes: YALI0F11935g
   Evidence: PMID 22345606
   Note: Reaction included due to orthology with S. cerevisiae gene, added by getModelFromHomology

347. trans-2-enoyl-CoA reductase (n-C22:0CoA), EC 1.3.1.93
   H+ + NADPH + trans-docos-2-enoyl-CoA -> docosanoyl-CoA + NADP(+)  (endoplasmic reticulum membrane)
   Genes: YALI0A04983g
   Evidence: PMID 22345606
   Note: Reaction included due to orthology with S. cerevisiae gene, added by getModelFromHomology

348. elongase II or III (3-oxotetracosanoyl-CoA), EC 2.3.1.199
   malonyl-CoA + H+ + docosanoyl-CoA -> CO2 + CoA + 3-oxotetracosanoyl-CoA  (endoplasmic reticulum membrane)
   Genes: YALI0B20196g
   Evidence: PMID 22345606
   Note: Reaction included due to orthology and bidirectional BLAST with S. cerevisiae gene, added by getModelFromHomology

349. B-ketoacyl-CoA reductase (3-hydroxytetracosanoyl-CoA), EC 1.1.1.330
   H+ + 3-oxotetracosanoyl-CoA + NADPH -> NADP(+) + 3-hydroxytetracosanoyl-CoA  (endoplasmic reticulum membrane)
   Genes: YALI0A06787g
   Evidence: PMID 22345606
   Note: Reaction included due to orthology and bidirectional BLAST with S. cerevisiae gene, added by getModelFromHomology

350. B-hydroxyacyl-CoA dehydratase (trans-tetracos-2-enoyl-CoA), EC 4.2.1.134
   3-hydroxytetracosanoyl-CoA <-> H2O + trans-tetracos-2-enoyl-CoA  (endoplasmic reticulum membrane)
   Genes: YALI0F11935g
   Evidence: PMID 22345606
   Note: Reaction included due to orthology with S. cerevisiae gene, added by getModelFromHomology

351. trans-2-enoyl-CoA reductase (n-C24:0CoA), EC 1.3.1.93
   H+ + NADPH + trans-tetracos-2-enoyl-CoA -> tetracosanoyl-CoA + NADP(+)  (endoplasmic reticulum membrane)
   Genes: YALI0A04983g
   Evidence: PMID 22345606
   Note: Reaction included due to orthology with S. cerevisiae gene, added by getModelFromHomology

352. elongase III (3-oxohexacosanoyl-CoA), EC 2.3.1.199
   malonyl-CoA + H+ + tetracosanoyl-CoA -> CO2 + CoA + 3-oxohexacosanoyl-CoA  (endoplasmic reticulum membrane)
   Genes: YALI0B20196g
   Evidence: PMID 22345606
   Note: Reaction included due to orthology and bidirectional BLAST with S. cerevisiae gene, added by getModelFromHomology

353. B-ketoacyl-CoA reductase ((S)-3-hydroxyhexacosanoyl-CoA), EC 1.1.1.330
   H+ + 3-oxohexacosanoyl-CoA + NADPH -> NADP(+) + (S)-3-hydroxyhexacosanoyl-CoA  (endoplasmic reticulum membrane)
   Genes: YALI0A06787g
   Evidence: PMID 22345606
   Note: Reaction included due to orthology and bidirectional BLAST with S. cerevisiae gene, added by getModelFromHomology

354. B-hydroxyacyl-CoA dehydratase (trans-hexacos-2-enoyl-CoA), EC 4.2.1.134
   (S)-3-hydroxyhexacosanoyl-CoA <-> H2O + trans-hexacos-2-enoyl-CoA  (endoplasmic reticulum membrane)
   Genes: YALI0F11935g
   Evidence: PMID 22345606
   Note: Reaction included due to orthology with S. cerevisiae gene, added by getModelFromHomology

355. trans-2-enoyl-CoA reductase (n-C26:0CoA), EC 1.3.1.93
   H+ + NADPH + trans-hexacos-2-enoyl-CoA -> NADP(+) + hexacosanoyl-CoA  (endoplasmic reticulum membrane)
   Genes: YALI0A04983g
   Evidence: PMID 22345606
   Note: Reaction included due to orthology with S. cerevisiae gene, added by getModelFromHomology

356. peroxisomal acyl-CoA thioesterase (16:1), EC 3.1.2.2
   H2O + palmitoleoyl-CoA -> CoA + H+ + palmitoleate  (peroxisome)
   Genes: YALI0F14729g
   Evidence: PMID 16490786
   Note: Reaction included due to orthology with S. cerevisiae gene, added by getModelFromHomology

357. peroxisomal acyl-CoA thioesterase (18:1), EC 3.1.2.2
   H2O + oleoyl-CoA -> CoA + H+ + oleate  (peroxisome)
   Genes: YALI0F14729g
   Evidence: PMID 16490786
   Note: Reaction included due to orthology with S. cerevisiae gene, added by getModelFromHomology

358. acyl-CoA oxidase (palmitoleoyl-CoA), EC 1.3.3.6
   oxygen + palmitoleoyl-CoA -> hydrogen peroxide + trans-2,cis-9-hexadecadienoyl-CoA  (peroxisome)
   Genes: YALI0E32835g or YALI0E06567g or YALI0D24750g or YALI0C23859g or YALI0E27654g or YALI0F10857g
   Evidence: PMID 12697341
   Note: POX2, POX4, POX5

359. acyl-CoA oxidase (oleoyl-CoA), EC 1.3.3.6
   oleoyl-CoA + oxygen -> hydrogen peroxide + trans-2,cis-9-octadecadienoyl-CoA  (peroxisome)
   Genes: YALI0E32835g or YALI0E06567g or YALI0D24750g or YALI0C23859g or YALI0E27654g or YALI0F10857g
   Evidence: PMID 12697341
   Note: POX2, POX4, POX5

360. acetyl-CoA C-acyltransferase (acetyl-CoA), EC 2.3.1.16
   CoA + acetoacetyl-CoA -> 2 acetyl-CoA  (peroxisome)
   Genes: YALI0E18568g
   Evidence: PMID 12697341
   Note: Reaction included due to orthology and bidirectional BLAST with S. cerevisiae gene, added by getModelFromHomology

361. acetyl-CoA C-acyltransferase (butanoyl-CoA), EC 2.3.1.16
   CoA + 3-oxohexanoyl-CoA -> acetyl-CoA + butanoyl-CoA  (peroxisome)
   Genes: YALI0E18568g
   Evidence: PMID 12697341
   Note: Reaction included due to orthology and bidirectional BLAST with S. cerevisiae gene, added by getModelFromHomology

362. peroxisomal acyl-CoA thioesterase (4:0), EC 3.1.2.2
   H2O + butanoyl-CoA -> CoA + H+ + butyrate  (peroxisome)
   Genes: YALI0F14729g
   Evidence: PMID 16490786
   Note: Reaction included due to orthology with S. cerevisiae gene, added by getModelFromHomology

363. acyl-CoA oxidase (butanoyl-CoA), EC 1.3.3.6
   oxygen + butanoyl-CoA -> hydrogen peroxide + trans-but-2-enoyl-CoA  (peroxisome)
   Genes: YALI0D24750g or YALI0D27654g or YALI0C23859g
   Evidence: PMID 12697341
   Note: POX3, POX4, POX5

364. acetyl-CoA C-acyltransferase (hexanoyl-CoA), EC 2.3.1.16
   CoA + 3-oxooctanoyl-CoA -> acetyl-CoA + hexanoyl-CoA  (peroxisome)
   Genes: YALI0E18568g
   Evidence: PMID 12697341
   Note: Reaction included due to orthology and bidirectional BLAST with S. cerevisiae gene, added by getModelFromHomology

365. peroxisomal acyl-CoA thioesterase (6:0), EC 3.1.2.2
   H2O + hexanoyl-CoA -> CoA + H+ + hexanoate  (peroxisome)
   Genes: YALI0F14729g
   Evidence: PMID 16490786
   Note: Reaction included due to orthology with S. cerevisiae gene, added by getModelFromHomology

366. acyl-CoA oxidase (hexanoyl-CoA), EC 1.3.3.6
   oxygen + hexanoyl-CoA -> hydrogen peroxide + trans-hex-2-enoyl-CoA  (peroxisome)
   Genes: YALI0D24750g or YALI0D27654g or YALI0C23859g
   Evidence: PMID 12697341
   Note: POX3, POX4, POX5

367. acetyl-CoA C-acyltransferase (stearoyl-CoA), EC 2.3.1.16
   CoA + 3-oxoicosanoyl-CoA -> acetyl-CoA + stearoyl-CoA  (peroxisome)
   Genes: YALI0E18568g
   Evidence: PMID 12697341
   Note: Reaction included due to orthology and bidirectional BLAST with S. cerevisiae gene, added by getModelFromHomology

368. acyl-CoA oxidase (octadecanoyl-CoA), EC 1.3.3.6
   oxygen + stearoyl-CoA -> hydrogen peroxide + trans-octadec-2-enoyl-CoA  (peroxisome)
   Genes: YALI0D24750g

369. peroxisomal acyl-CoA thioesterase, EC 3.1.2.2
   H2O + stearoyl-CoA -> CoA + H+ + stearate  (peroxisome)
   Genes: YALI0F14729g
   Evidence: PMID 10092594
   Note: Reaction included due to orthology with S. cerevisiae gene, added by getModelFromHomology

370. acetyl-CoA C-acyltransferase (icosanoyl-CoA), EC 2.3.1.16
   CoA + 3-oxodocosanoyl-CoA -> acetyl-CoA + icosanoyl-CoA  (peroxisome)
   Genes: YALI0E18568g
   Evidence: PMID 12697341
   Note: Reaction included due to orthology and bidirectional BLAST with S. cerevisiae gene, added by getModelFromHomology

371. acyl-CoA oxidase (icosanoyl-CoA), EC 1.3.3.6
   oxygen + icosanoyl-CoA -> hydrogen peroxide + trans-icos-2-enoyl-CoA  (peroxisome)
   Genes: YALI0E32835g or YALI0E06567g or YALI0D24750g or YALI0C23859g or YALI0E27654g or YALI0F10857g
   Evidence: PMID 12697341
   Note: POX2, POX4, POX5

372. acetyl-CoA C-acyltransferase (docosanoyl-CoA), EC 2.3.1.16
   CoA + 3-oxotetracosanoyl-CoA -> acetyl-CoA + docosanoyl-CoA  (peroxisome)
   Genes: YALI0E18568g
   Evidence: PMID 12697341
   Note: Reaction included due to orthology and bidirectional BLAST with S. cerevisiae gene, added by getModelFromHomology

373. acyl-CoA oxidase (docosanoyl-CoA), EC 1.3.3.6
   oxygen + docosanoyl-CoA -> hydrogen peroxide + trans-docos-2-enoyl-CoA  (peroxisome)
   Genes: YALI0E32835g or YALI0E06567g or YALI0D24750g or YALI0C23859g or YALI0E27654g or YALI0F10857g
   Evidence: PMID 12697341
   Note: POX2, POX4, POX5

374. acetyl-CoA C-acyltransferase (cis-tetradec-7-enoyl-CoA), EC 2.3.1.16
   CoA + 3-oxo-cis-hexadec-9-enoyl-CoA -> acetyl-CoA + cis-tetradec-7-enoyl-CoA  (peroxisome)
   Genes: YALI0E18568g
   Evidence: PMID 12697341
   Note: Reaction included due to orthology and bidirectional BLAST with S. cerevisiae gene, added by getModelFromHomology

375. acyl-CoA oxidase (cis-tetradec-7-enoyl-CoA), EC 1.3.3.6
   oxygen + cis-tetradec-7-enoyl-CoA -> hydrogen peroxide + trans-2,cis-7-tetradecadienoyl-CoA  (peroxisome)
   Genes: YALI0E32835g or YALI0E06567g or YALI0D24750g or YALI0C23859g or YALI0E27654g or YALI0F10857g
   Evidence: PMID 12697341
   Note: POX2, POX4, POX5

376. acetyl-CoA C-acyltransferase (cis-dodec-5-enoyl-CoA), EC 2.3.1.16
   CoA + 3-oxo-cis-tetradec-7-enoyl-CoA -> acetyl-CoA + cis-dodec-5-enoyl-CoA  (peroxisome)
   Genes: YALI0E18568g
   Evidence: PMID 12697341
   Note: Reaction included due to orthology and bidirectional BLAST with S. cerevisiae gene, added by getModelFromHomology

377. acyl-CoA oxidase (cis-dodec-5-enoyl-CoA), EC 1.3.3.6
   oxygen + cis-dodec-5-enoyl-CoA -> hydrogen peroxide + trans-2,cis-5-dodecadienoyl-CoA  (peroxisome)
   Genes: YALI0E32835g or YALI0E06567g or YALI0D24750g or YALI0C23859g or YALI0E27654g or YALI0F10857g
   Evidence: PMID 12697341
   Note: POX2, POX4, POX5

378. acetyl-CoA C-acyltransferase (cis-dec-3-enoyl-CoA), EC 2.3.1.16
   CoA + 3-oxo-cis-dodec-5-enoyl-CoA -> acetyl-CoA + cis-dec-3-enoyl-CoA  (peroxisome)
   Genes: YALI0E18568g
   Evidence: PMID 12697341
   Note: Reaction included due to orthology and bidirectional BLAST with S. cerevisiae gene, added by getModelFromHomology

379. acetyl-CoA C-acyltransferase (cis-hexadec-7-enoyl-CoA), EC 2.3.1.16
   CoA + 3-oxo-cis-octadec-9-enoyl-CoA -> acetyl-CoA + cis-hexadec-7-enoyl-CoA  (peroxisome)
   Genes: YALI0E18568g
   Evidence: PMID 12697341
   Note: Reaction included due to orthology and bidirectional BLAST with S. cerevisiae gene, added by getModelFromHomology

380. acyl-CoA oxidase (cis-hexadec-7-enoyl-CoA), EC 1.3.3.6
   oxygen + cis-hexadec-7-enoyl-CoA -> hydrogen peroxide + trans-2,cis-7-hexadecadienoyl-CoA  (peroxisome)
   Genes: YALI0E32835g or YALI0E06567g or YALI0D24750g or YALI0C23859g or YALI0E27654g or YALI0F10857g
   Evidence: PMID 12697341
   Note: POX2, POX4, POX5

381. acetyl-CoA C-acyltransferase (cis-tetradec-5-enoyl-CoA), EC 2.3.1.16
   CoA + 3-oxo-cis-hexadec-7-enoyl-CoA -> acetyl-CoA + cis-tetradec-5-enoyl-CoA  (peroxisome)
   Genes: YALI0E18568g
   Evidence: PMID 12697341
   Note: Reaction included due to orthology and bidirectional BLAST with S. cerevisiae gene, added by getModelFromHomology

382. acyl-CoA oxidase (cis-tetradec-5-enoyl-CoA), EC 1.3.3.6
   oxygen + cis-tetradec-5-enoyl-CoA -> hydrogen peroxide + trans-2,cis-5-tetradecadienoyl-CoA  (peroxisome)
   Genes: YALI0E32835g or YALI0E06567g or YALI0D24750g or YALI0C23859g or YALI0E27654g or YALI0F10857g
   Evidence: PMID 12697341
   Note: POX2, POX4, POX5

383. acetyl-CoA C-acyltransferase (cis-dodec-3-enoyl-CoA), EC 2.3.1.16
   CoA + 3-oxo-cis-tetradec-5-enoyl-CoA -> acetyl-CoA + cis-dodec-3-enoyl-CoA  (peroxisome)
   Genes: YALI0E18568g
   Evidence: PMID 12697341
   Note: Reaction included due to orthology and bidirectional BLAST with S. cerevisiae gene, added by getModelFromHomology

384. raffinose invertase, EC 5.3.1.16
   raffinose -> D-fructose + melibiose  (extracellular)
   Genes: YALI0F05192g
   Evidence: PMID 4967422
   Note: Reaction included due to orthology and bidirectional BLAST with S. cerevisiae gene, added by getModelFromHomology

385. DAG kinase, EC 2.7.1.174
   CTP + diglyceride -> H+ + CDP + phosphatidate  (endoplasmic reticulum membrane)
   Genes: YALI0F19052g
   Evidence: PMID 22345606
   Note: Reaction included due to bidirectional BLAST with S. cerevisiae gene, collapsed lipid metabolism

386. DGPP phosphatase, EC 3.1.3.4, 3.1.3.81
   H2O + 1,2-diacylglycerol 3-diphosphate -> phosphate + H+ + phosphatidate  (vacuolar membrane)
   Genes: YALI0B14531g
   Evidence: PMID 22345606
   Note: Reaction included due to bidirectional BLAST with S. cerevisiae gene, collapsed lipid metabolism

387. lysoPA phosphatase, vacuolar membrane, EC 3.1.3.4, 3.1.3.81
   H2O + 1-acyl-sn-glycerol 3-phosphate -> phosphate + 1-monoglyceride  (vacuolar membrane)
   Genes: YALI0B14531g
   Evidence: PMID 22345606
   Note: Reaction included due to bidirectional BLAST with S. cerevisiae gene, collapsed lipid metabolism

388. PC phospholipase A2, lipid particle, EC 3.1.1.3
   H2O + phosphatidylcholine -> H+ + fatty acid + 1-acylglycerophosphocholine  (lipid particle)
   Genes: YALI0F10010g
   Evidence: PMID 22345606
   Note: Reaction included due to bidirectional BLAST with S. cerevisiae gene, collapsed lipid metabolism

389. PE phospholipase A2, lipid particle, EC 3.1.1.3
   H2O + phosphatidylethanolamine -> H+ + fatty acid + 1-acylglycerophosphoethanolamine  (lipid particle)
   Genes: YALI0F10010g
   Evidence: PMID 22345606
   Note: Reaction included due to bidirectional BLAST with S. cerevisiae gene, collapsed lipid metabolism

390. asparagine synthase (glutamine-hydrolysing), EC 6.3.5.4
   ATP + H2O + L-aspartate + L-glutamine -> AMP + diphosphate + H+ + L-asparagine + L-glutamate  (cytoplasm)
   Genes: YALI0A13387g
   Evidence: PMID 9881155
   Note: Reaction included due to orthology and bidirectional BLAST with S. cerevisiae gene, added by getModelFromHomology

391. L-asparaginase, EC 3.5.1.1
   H2O + L-asparagine <-> ammonium + L-aspartate  (cytoplasm)
   Evidence: PMID 8026756
   Note: Added via addRxnsGenesMets()

392. aspartate kinase, EC 2.7.2.4
   ATP + L-aspartate -> 4-phospho-L-aspartate + ADP  (cytoplasm)
   Genes: YALI0D11704g
   Evidence: PMID 9315655
   Note: Reaction included due to orthology and bidirectional BLAST with S. cerevisiae gene, added by getModelFromHomology

393. aspartate-semialdehyde dehydrogenase, EC 1.2.1.11
   4-phospho-L-aspartate + H+ + NADPH -> L-aspartate 4-semialdehyde + NADP(+) + phosphate  (cytoplasm)
   Genes: YALI0D13596g
   Evidence: PMID 2570346
   Note: Reaction included due to orthology and bidirectional BLAST with S. cerevisiae gene, added by getModelFromHomology

394. homoserine dehydrogenase (NADH), EC 1.1.1.3
   H+ + L-aspartate 4-semialdehyde + NADH -> L-homoserine + NAD  (cytoplasm)
   Genes: YALI0D01089g
   Evidence: PMID 8500624, 11341914
   Note: Reaction included due to orthology and bidirectional BLAST with S. cerevisiae gene, added by getModelFromHomology

395. homoserine kinase, EC 2.7.1.39
   ATP + L-homoserine -> ADP + H+ + O-phospho-L-homoserine  (cytoplasm)
   Genes: YALI0F13453g
   Evidence: PMID 8973190
   Note: Reaction included due to orthology and bidirectional BLAST with S. cerevisiae gene, added by getModelFromHomology

396. threonine synthase, EC 4.2.3.1
   H2O + O-phospho-L-homoserine -> L-threonine + phosphate  (cytoplasm)
   Genes: YALI0F23221g
   Evidence: PMID 8082795
   Note: Reaction included due to bidirectional BLAST with S. cerevisiae gene, added by getModelFromHomology

397. L-threonine deaminase, EC 4.3.1.17, 4.3.1.19
   L-threonine -> 2-oxobutanoate + ammonium  (cytoplasm)
   Genes: YALI0E10307g
   Evidence: PMID 1628804
   Note: Reaction included due to bidirectional BLAST with S. cerevisiae gene, added by getModelFromHomology

398. threonine aldolase, EC 4.1.2.48
   L-threonine -> acetaldehyde + L-glycine  (cytoplasm)
   Genes: YALI0A21417g
   Evidence: PMID 9151955
   Note: Reaction included due to orthology and bidirectional BLAST with S. cerevisiae gene, added by getModelFromHomology

399. homoserine dehydrogenase (NADP), EC 1.1.1.3
   H+ + L-aspartate 4-semialdehyde + NADPH -> L-homoserine + NADP(+)  (cytoplasm)
   Genes: YALI0D01089g
   Evidence: PMID 8500624
   Note: Reaction included due to orthology and bidirectional BLAST with S. cerevisiae gene, added by getModelFromHomology

400. glycerol-3-phosphate dehydrogenase (fad), EC 1.1.5.3
   FAD + glycerol 3-phosphate -> dihydroxyacetone phosphate + FADH2  (mitochondrion)
   Genes: YALI0B13970g
   Note: Reaction included due to orthology and bidirectional BLAST with S. cerevisiae gene, added by getModelFromHomology

401. glycerol-3-phosphate dehydrogenase (NAD), EC 1.1.1.8
   dihydroxyacetone phosphate + H+ + NADH -> glycerol 3-phosphate + NAD  (mitochondrion)
   Genes: YALI0B02948g
   Note: Reaction included due to orthology and bidirectional BLAST with S. cerevisiae gene, added by getModelFromHomology